Drug metabolism in Homo sapiens (part 2 of 4)
Subsystem of blankName (saracardoso/Metabolic_Models), a genome-scale metabolic model of Homo sapiens. It holds 572 reactions and 55 genes.

- H+ + NADPH + O2 + pravastatin -> H2O + NADP+ + 3'-S-hydroxy-pravastatin in the endoplasmic reticulum. oxidation of pravastatin to 3-hydroxy pravastatin in hepatocytes (EC 1.14.13.-, 1.14.13.30), encoded by CYP3A4 or CYP4F2 or CYP4F3. PMID 9929499, 1680649, 9804052, 11192473. Closed in the default model.
- 3'-S-hydroxy-pravastatin [endoplasmic reticulum] -> 3'-S-hydroxy-pravastatin [cytosol]. 3HPVSitr, no gene assigned. Closed in the default model.
- ATP [cytosol] + H2O [cytosol] + 3'-S-hydroxy-pravastatin [cytosol] -> ADP [cytosol] + H+ [cytosol] + Pi [cytosol] + 3'-S-hydroxy-pravastatin [extracellular]. efflux of 3-S-hydroxy-pravastatin into bile, encoded by ABCC2 or ABCB11 or ABCG2. PMID 16714062, 17177112. Closed in the default model.
- 3'-S-hydroxy-pravastatin [cytosol] <-> 3'-S-hydroxy-pravastatin [extracellular]. 3-hydroxy pravastatin exit into portal blood, no gene assigned. PMID 11192473.
- HCO3- [cytosol] + 3'-S-hydroxy-pravastatin [extracellular] -> HCO3- [extracellular] + 3'-S-hydroxy-pravastatin [cytosol]. uptake of 3-hydroxy pravastatin by hepatocytes, encoded by SLCO1B1 or SLCO2B1. PMID 17177112. Closed in the default model.
- ATP + CoA + 3'-S-hydroxy-pravastatin -> AMP + PPi + 3'-S-hydroxy-pravastatin-CoA in the cytosol. 3HPVSCOAhc, no gene assigned.
- 3'-S-hydroxy-pravastatin-CoA [mitochondria] <-> 3'-S-hydroxy-pravastatin-CoA [cytosol]. 3HPVSCOAitm, no gene assigned.
- 3'-S-hydroxy-pravastatin-CoA [cytosol] -> 3'-S-hydroxy-pravastatin-CoA [peroxisome]. 3HPVSCOAitx, no gene assigned. Closed in the default model.
- 2 CoA + 2 H2O + 2 NAD+ + O2 + 3'-S-hydroxy-pravastatin-CoA -> 2 acetyl-CoA + 2 H+ + 2 H2O2 + 2 NADH + 3'-S-hydroxy-pravastatin-tetranor-CoA in the peroxisome. beta oxidation of 3-S-hydroxy-pravastatin-CoA to tetranor-CoA in hepatocytes, peroxisomes (EC 1.3.3.6, 4.2.1.17, 1.1.1.35, 2.3.1.16), encoded by ACAA1 or EHHADH or HSD17B4 or ACOX1. PMID 1680649. Closed in the default model.
- 3'-S-hydroxy-pravastatin-tetranor-CoA [peroxisome] -> 3'-S-hydroxy-pravastatin-tetranor-CoA [cytosol]. 3HPVSTETCOAitx, no gene assigned. Closed in the default model.
- 6 H+ + NADPH + 5 SAH + pravastatin -> 2 H2O + NADP+ + 5 SAM + desacyl dehydro-pravastatin in the endoplasmic reticulum. oxidation of pravastatin to desacyl pravastatin in hepatocytes (EC 1.14.13.-), encoded by CYP3A4. PMID 9929499, 1680649, 9804052, 11192474.
- desacyl dehydro-pravastatin [endoplasmic reticulum] <-> desacyl dehydro-pravastatin [cytosol]. DSPVSitr, no gene assigned.
- ATP [cytosol] + H2O [cytosol] + desacyl dehydro-pravastatin [cytosol] -> ADP [cytosol] + H+ [cytosol] + Pi [cytosol] + desacyl dehydro-pravastatin [extracellular]. efflux of desacyl dehydro-pravastatin into bile, encoded by ABCC2 or ABCB11 or ABCG2. PMID 16714062, 17177112. Closed in the default model.
- desacyl dehydro-pravastatin [cytosol] <-> desacyl dehydro-pravastatin [extracellular]. exit of desacyl dehydro-pravastatin into hepatic vein, no gene assigned. PMID 1680649, 11192473, 9804052, 16714062, 18563955.
- UDP-glucuronate + pravastatin -> H+ + UDP + pravastatin glucuronide in the endoplasmic reticulum. glucuronidation of pravastatin in hepatocytes, no gene assigned. PMID 1680649, 11950779. Closed in the default model.
- pravastatin glucuronide [endoplasmic reticulum] -> pravastatin glucuronide [cytosol]. PVSGLUCitr, no gene assigned. Closed in the default model.
- ATP [cytosol] + H2O [cytosol] + pravastatin glucuronide [cytosol] -> ADP [cytosol] + H+ [cytosol] + Pi [cytosol] + pravastatin glucuronide [extracellular]. efflux of pravastatin glucuronide into bile, encoded by ABCC2 or ABCB11 or ABCG2. PMID 16714062, 17177112. Closed in the default model.
- pravastatin glucuronide [cytosol] -> pravastatin glucuronide [extracellular]. exit of pravastatin glucuronide into hepatic vein, no gene assigned. PMID 1680649, 11192473, 9804052, 16714062, 18563955. Closed in the default model.
- 2 H+ + 2 NADPH + 2 O2 + pravastatin -> H2O2 + 2 NADP+ + triol metabolite of pravastatin in the endoplasmic reticulum. formation of triol metabolite of pravastatin in hepatocytes (EC 1.14.13.-), encoded by CYP3A4. PMID 9929499, 1680649, 9804052, 11192474. Closed in the default model.
- H+ + NADPH + O2 + triol metabolite of pravastatin -> 2 H2O + NADP+ + 3-keto-5,6,-dihydroxy-pravastatin in the endoplasmic reticulum. oxidation of triol metabolite to 3-keto-5,6,-dihydroxy-pravastatin in hepatocytes (EC 1.14.13.-), encoded by CYP3A4. PMID 9929499, 1680649, 9804052, 11192474. Closed in the default model.
- 3-keto-5,6,-dihydroxy-pravastatin [endoplasmic reticulum] -> 3-keto-5,6,-dihydroxy-pravastatin [cytosol]. 56DHPVSitr, no gene assigned. Closed in the default model.
- ATP [cytosol] + H2O [cytosol] + 3-keto-5,6,-dihydroxy-pravastatin [cytosol] -> ADP [cytosol] + H+ [cytosol] + Pi [cytosol] + 3-keto-5,6,-dihydroxy-pravastatin [extracellular]. efflux of 3-keto-5,6,-dihydroxy-pravastatin into bile, encoded by ABCC2 or ABCB11 or ABCG2. PMID 16714062, 17177112. Closed in the default model.
- 3-keto-5,6,-dihydroxy-pravastatin [cytosol] -> 3-keto-5,6,-dihydroxy-pravastatin [extracellular]. exit of 3-keto-5,6,-dihydroxy-pravastatin into hepatic vein, no gene assigned. PMID 1680649, 11192473, 9804052, 16714062, 18563955. Closed in the default model.
- triol metabolite of pravastatin [endoplasmic reticulum] -> triol metabolite of pravastatin [cytosol]. TRIPVSitr, no gene assigned. Closed in the default model.
- ATP [cytosol] + H2O [cytosol] + triol metabolite of pravastatin [cytosol] -> ADP [cytosol] + H+ [cytosol] + Pi [cytosol] + triol metabolite of pravastatin [extracellular]. efflux of triol metabolite of pravastatin into bile, encoded by ABCC2 or ABCB11 or ABCG2. PMID 16714062, 17177112. Closed in the default model.
- triol metabolite of pravastatin [cytosol] -> triol metabolite of pravastatin [extracellular]. exit of triol metabolite of pravastatin into hepatic vein, no gene assigned. PMID 1680649, 11192473, 9804052, 16714062, 18563955. Closed in the default model.
- rosuvastatin [cytosol] -> rosuvastatin [extracellular]. exit of rosuvastatin into hepatic vein, no gene assigned. PMID 11256847, 14693307. Closed in the default model.
- rosuvastatin [cytosol] -> rosuvastatin [endoplasmic reticulum]. RSVitr, no gene assigned. Closed in the default model.
- H+ + NADPH + O2 + 2 SAH + rosuvastatin -> H2O2 + NADP+ + 2 SAM + N-desmethyl-rosuvastatin in the endoplasmic reticulum. demethylation of rosuvastatin in hepatocytes (EC 1.14.13.-), encoded by CYP2C9 or CYP2C19. PMID 14693307, 11256847, 22108655. Closed in the default model.
- 2 UDP-glucuronate + rosuvastatin -> 2 UDP + rosuvastatin-glucuronide in the endoplasmic reticulum. glucuronidation of rosuvastatin in hepatocytes, no gene assigned. PMID 14693307, 11256847, 22108655. Closed in the default model.
- rosuvastatin-glucuronide -> 2 glucuronate + rosuvastatin-5S-lactone in the endoplasmic reticulum. spontaneous conversion to rosuvastatin-5S-lactone in hepatocytes, no gene assigned. PMID 14693307, 11256847, 22108655, 11950779, 15801541. Closed in the default model.
- 2 H2O + rosuvastatin-glucuronide -> 2 glucuronate + 2 H+ + rosuvastatin in the endoplasmic reticulum. beta-glucuronidase of rosuvastatin-glucuronide in hepatocytes, no gene assigned. PMID 14693307, 11256847, 22108655, 11950779, 15801541. Closed in the default model.
- ATP [cytosol] + H2O [cytosol] + thiomethyl-sulphoxide-acetaminophen-glucuronide [cytosol] -> ADP [cytosol] + H+ [cytosol] + Pi [cytosol] + thiomethyl-sulphoxide-acetaminophen-glucuronide [extracellular]. efflux of thiomethyl-sulphoxide-acetaminophen-glucuronide into hepatic vein, no gene assigned. PMID 1026559, 11215692. Closed in the default model.
- 3-alpha-iso-pravastatin [endoplasmic reticulum] -> 3-alpha-iso-pravastatin [cytosol]. 3ISPVSitr, no gene assigned. Closed in the default model.
- 3-hydroxy-acetaminophen [cytosol] -> 3-hydroxy-acetaminophen [endoplasmic reticulum]. 3OHACMPitr, no gene assigned. Closed in the default model.
- 5-hydroxy-fluvastatin-glucuronide [cytosol] -> 5-hydroxy-fluvastatin-glucuronide [endoplasmic reticulum]. 5OHFVSGLUitr, no gene assigned. Closed in the default model.
- 6'-beta-carboxy-simvastatin-lactone form [cytosol] -> 6'-beta-carboxy-simvastatin-lactone form [endoplasmic reticulum]. 6CSMVitr, no gene assigned. Closed in the default model.
- 6'-beta-hydroxy-methyl-simvastatin-lactone form [cytosol] -> 6'-beta-hydroxy-methyl-simvastatin-lactone form [endoplasmic reticulum]. 6HMSMVitr, no gene assigned. Closed in the default model.
- 6-hydroxy-fluvastatin [cytosol] -> 6-hydroxy-fluvastatin [endoplasmic reticulum]. 6OHFVSitr, no gene assigned. Closed in the default model.
- 6-hydroxy-fluvastatin-glucuronide [cytosol] -> 6-hydroxy-fluvastatin-glucuronide [endoplasmic reticulum]. 6OHFVSGLUitr, no gene assigned. Closed in the default model.
- AM1Ac (cyclosporine) [cytosol] -> AM1Ac (cyclosporine) [endoplasmic reticulum]. AM1ACCSitr, no gene assigned. Closed in the default model.
- AM1c-glucuronide (cyclosporine) [cytosol] -> AM1c-glucuronide (cyclosporine) [endoplasmic reticulum]. AM1CGLCitr, no gene assigned. Closed in the default model.
- S-carboxy ibuprofen glucuronide [cytosol] -> S-carboxy ibuprofen glucuronide [endoplasmic reticulum]. CARIBUPGLU_Sitr, no gene assigned. Closed in the default model.
- cerivastatin-M31 [cytosol] -> cerivastatin-M31 [endoplasmic reticulum]. CRVSM31itr, no gene assigned. Closed in the default model.
- deoxy-fluvastatin-dinor [cytosol] -> deoxy-fluvastatin-dinor [peroxisome]. DEOXFVSitx, no gene assigned. Closed in the default model.
- N-desisopropyl-fluvastatin [cytosol] -> N-desisopropyl-fluvastatin [endoplasmic reticulum]. DESFVSitr, no gene assigned. Closed in the default model.
- 31-O-Desmethyl,19-Hydroxy,37, 39-Epoxy-tacrolimus [cytosol] -> 31-O-Desmethyl,19-Hydroxy,37, 39-Epoxy-tacrolimus [endoplasmic reticulum]. EPOXTACitr, no gene assigned. Closed in the default model.
- des-isopropyl-dihydro-fluvastatin-tetranor [cytosol] -> des-isopropyl-dihydro-fluvastatin-tetranor [endoplasmic reticulum]. FVSTETitr, no gene assigned. Closed in the default model.
- UDP-glucuronate + des-isopropyl-dihydro-fluvastatin-tetranor -> H+ + UDP + des-isopropyl-dihydro-fluvastatin-tetranor-glucuronide in the endoplasmic reticulum. glucuronidation of des-isopropyl-dihydro-fluvastatin-tetranor, no gene assigned. PMID 8104114. Closed in the default model.
- des-isopropyl-dihydro-fluvastatin-tetranor-glucuronide [cytosol] -> des-isopropyl-dihydro-fluvastatin-tetranor-glucuronide [endoplasmic reticulum]. FVSTETGLUitr, no gene assigned. Closed in the default model.
- glucuronide-conjugate of 3-methoxy-acetaminophen [cytosol] -> glucuronide-conjugate of 3-methoxy-acetaminophen [endoplasmic reticulum]. GLC3MEACPitr, no gene assigned. Closed in the default model.
- glucuronide-thiomethyl-acetaminophen conjugate [cytosol] -> glucuronide-thiomethyl-acetaminophen conjugate [endoplasmic reticulum]. GTACMPitr, no gene assigned. Closed in the default model.
- Losartan-N1-glucuronide [cytosol] -> Losartan-N1-glucuronide [endoplasmic reticulum]. LSTN1GLUCitr, no gene assigned. Closed in the default model.
- Losartan-M1 [cytosol] -> Losartan-M1 [endoplasmic reticulum]. LSTNM1itr, no gene assigned. Closed in the default model.
- Losartan-M2 [cytosol] -> Losartan-M2 [endoplasmic reticulum]. LSTNM2itr, no gene assigned. Closed in the default model.
- Losartan-M4 (glucuronide derivative) [cytosol] -> Losartan-M4 (glucuronide derivative) [endoplasmic reticulum]. LSTNM4itr, no gene assigned. Closed in the default model.
- Losartan-M5 [cytosol] -> Losartan-M5 [endoplasmic reticulum]. LSTNM5itr, no gene assigned. Closed in the default model.
- N-desmethyl-rosuvastatin [cytosol] -> N-desmethyl-rosuvastatin [endoplasmic reticulum]. NDERSVitr, no gene assigned. Closed in the default model.
- pitavastatin-M3 [cytosol] -> pitavastatin-M3 [endoplasmic reticulum]. PTVSTM3itr, no gene assigned. Closed in the default model.
- rosuvastatin-5S-lactone [cytosol] -> rosuvastatin-5S-lactone [endoplasmic reticulum]. RSVLACitr, no gene assigned. Closed in the default model.
- Torasemide-M3 [cytosol] -> Torasemide-M3 [endoplasmic reticulum]. TMDM3itr, no gene assigned. Closed in the default model.
- Torasemide-M5 [cytosol] -> Torasemide-M5 [endoplasmic reticulum]. TMDM5itr, no gene assigned. Closed in the default model.
- thiomethyl-sulphoxide-acetaminophen-glucuronide [cytosol] -> thiomethyl-sulphoxide-acetaminophen-glucuronide [endoplasmic reticulum]. TSACMGLUCitr, no gene assigned. Closed in the default model.
- H2O2 [endoplasmic reticulum] -> H2O2 [cytosol]. H2O2itr, no gene assigned. Closed in the default model.
- H2O + NAD+ + UDP-glucuronate -> CO2 + NADH + udp-ribose in the cytosol. UDPRIBc, no gene assigned. Closed in the default model.
- PAPS [endoplasmic reticulum] -> PAPS [cytosol]. PAPSitr, no gene assigned. Closed in the default model.
- PAPS + acetaminophen/paracetamol -> H+ + PAP + sulphate-conjugate-acetaminophen in the cytosol. sulphation of acetaminophen in hepatocytes (EC 2.8.2.1), encoded by SULT1A1. PMID 2088871, 11535246, 9194521, 11215692.
- ATP [cytosol] + H2O [cytosol] + sulphate-conjugate-acetaminophen [cytosol] -> ADP [cytosol] + H+ [cytosol] + Pi [cytosol] + sulphate-conjugate-acetaminophen [extracellular]. efflux of acetaminophen-sulphate into hepatic vein, encoded by ABCC3 or ABCC4. PMID 17640958.
- PAPS + cyclosporine -> H+ + PAP + cyclosporine-sulphate in the cytosol. conjugation of cyclosporine with sulphate for excretion in hepatocytes, no gene assigned. PMID 8361996. Closed in the default model.
- ATP [cytosol] + H2O [cytosol] + cyclosporine-sulphate [cytosol] -> ADP [cytosol] + H+ [cytosol] + Pi [cytosol] + cyclosporine-sulphate [extracellular]. efflux of cyclosporine-sulphate into bile, no gene assigned. PMID 8361996, 8595701, 3276417, 1788988. Closed in the default model.
- cyclosporine-sulphate [cytosol] -> cyclosporine-sulphate [extracellular]. efflux of cyclosporine-sulphate into hepatic vein, no gene assigned. PMID 8361996, 8595701, 3276417, 1788988. Closed in the default model.
- PAPS + thiomethyl-conjugate-acetaminophen -> H+ + PAP + sulphate-conjugate of thiomethyl-acetaminophen in the cytosol. sulphation of thiomethyl-acetaminophen conjugate in hepatocytes, no gene assigned. PMID 1026559. Closed in the default model.
- ATP [cytosol] + H2O [cytosol] + sulphate-conjugate of thiomethyl-acetaminophen [cytosol] -> ADP [cytosol] + H+ [cytosol] + Pi [cytosol] + sulphate-conjugate of thiomethyl-acetaminophen [extracellular]. efflux of sulphate-thiomethyl-acetaminophen conjugate into hepatic vein, no gene assigned. PMID 1026559, 11215692. Closed in the default model.
- PAPS + thiomethyl-sulphoxide-conjugate-acetaminophen -> H+ + PAP + thiomethyl-sulphoxide-acetaminophen-sulphate in the cytosol. sulphation of thiomethyl-sulphoxide-conjugate of acetaminophen in hepatocytes, no gene assigned. PMID 1026559. Closed in the default model.
- ATP [cytosol] + H2O [cytosol] + thiomethyl-sulphoxide-acetaminophen-sulphate [cytosol] -> ADP [cytosol] + H+ [cytosol] + Pi [cytosol] + thiomethyl-sulphoxide-acetaminophen-sulphate [extracellular]. efflux of thiomethyl-sulphoxide-acetaminophen-sulphate into hepatic vein, no gene assigned. PMID 1026559, 11215692. Closed in the default model.
- H+ + NADPH + O2 + Tacrolimus -> H2O + NADP+ + 12-HT or M-VI, 12-hydroxy tacrolimus in the endoplasmic reticulum. oxidation of tacrolimus in hepatocytes (EC 1.14.13.-, 1.14.14.1), encoded by CYP3A5 or CYP3A4. PMID 16501005, 12190331, 7536652, 1382896, 17965516. Closed in the default model.
- 12-HT or M-VI, 12-hydroxy tacrolimus [endoplasmic reticulum] -> 12-HT or M-VI, 12-hydroxy tacrolimus [cytosol]. 12HTACRitr, no gene assigned. Closed in the default model.
- ATP [cytosol] + H2O [cytosol] + 12-HT or M-VI, 12-hydroxy tacrolimus [cytosol] -> ADP [cytosol] + H+ [cytosol] + Pi [cytosol] + 12-HT or M-VI, 12-hydroxy tacrolimus [extracellular]. efflux of 12-hydroxy tacrolimus into intestinal lumen by ABC transporter, no gene assigned. PMID 12190331. Closed in the default model.
- 12-HT or M-VI, 12-hydroxy tacrolimus [cytosol] -> 12-HT or M-VI, 12-hydroxy tacrolimus [extracellular]. exit of 12-hydroxy tacrolimus into portal blood, no gene assigned. PMID 12676880, 8732283, 12676880. Closed in the default model.
- H+ + SAH + 13-O-desmethyl tacrolimus, 13-DMT or M-I -> SAM + 13,31-O-Didesmethyl-tacrolimus in the endoplasmic reticulum. demethylation of 13-O-desmethyl-tacrolimus to 13,31-O-Didesmethyl-tacrolimus in hepatocytes, no gene assigned. PMID 12190331, 7536652, 17965516. Closed in the default model.
- 13,31-O-Didesmethyl-tacrolimus [endoplasmic reticulum] -> 13,31-O-Didesmethyl-tacrolimus [cytosol]. 13HTACRitr, no gene assigned. Closed in the default model.
- ATP [cytosol] + H2O [cytosol] + 13,31-O-Didesmethyl-tacrolimus [cytosol] -> ADP [cytosol] + H+ [cytosol] + Pi [cytosol] + 13,31-O-Didesmethyl-tacrolimus [extracellular]. efflux of 13,31-O-Didesmethyl-tacrolimus into bile, no gene assigned. PMID 10348790, 17965516, 12190331, 7534100. Closed in the default model.
- 13,31-O-Didesmethyl-tacrolimus [cytosol] -> 13,31-O-Didesmethyl-tacrolimus [extracellular]. exit of 13,31-O-Didesmethyl-tacrolimus into hepatic vein, no gene assigned. PMID 10348790, 17965516, 12190331, 7534100. Closed in the default model.
- H+ + SAH + 31-DMT or M-II, 31-O-desmethyl tacrolimus -> SAM + 13,31-O-Didesmethyl-tacrolimus in the endoplasmic reticulum. demethylation of 31-O-desmethyl-tacrolimus to 13,31-O-Didesmethyl-tacrolimus in hepatocytes, no gene assigned. PMID 12190331, 7536652, 17965516. Closed in the default model.
- H+ + SAH + Tacrolimus -> SAM + 13-O-desmethyl tacrolimus, 13-DMT or M-I in the endoplasmic reticulum. demthylation of tacrolimus to 13-O-desmethyl tacrolimus in hepatocytes, no gene assigned. PMID 16501005, 12190331, 7536652, 1382896. Closed in the default model.
- H+ + SAH + 13-O-desmethyl tacrolimus, 13-DMT or M-I -> SAM + 13,15-O-didesmethyl tacrolimus in the endoplasmic reticulum. demthylation of 13-O-desmethyl tacrolimus to 13,15-O-didesmethyl tacrolimus in hepatocytes, no gene assigned. PMID 16501005, 12190331, 7536652, 1382896. Closed in the default model.
- 13,15-O-didesmethyl tacrolimus [endoplasmic reticulum] -> 13,15-O-didesmethyl tacrolimus [cytosol]. 1513TACRitr, no gene assigned. Closed in the default model.
- ATP [cytosol] + H2O [cytosol] + 13,15-O-didesmethyl tacrolimus [cytosol] -> ADP [cytosol] + H+ [cytosol] + Pi [cytosol] + 13,15-O-didesmethyl tacrolimus [extracellular]. efflux of 13,15-O-didesmethyl tacrolimus into intestinal lumen by ABC transporter, no gene assigned. PMID 12190331. Closed in the default model.
- 13,15-O-didesmethyl tacrolimus [cytosol] -> 13,15-O-didesmethyl tacrolimus [extracellular]. exit of 13,15-O-didesmethyl tacrolimus into portal blood, no gene assigned. PMID 12676880, 8732283, 12676880. Closed in the default model.
- 13-O-desmethyl tacrolimus, 13-DMT or M-I [endoplasmic reticulum] -> 13-O-desmethyl tacrolimus, 13-DMT or M-I [cytosol]. 13DMTitr, no gene assigned. Closed in the default model.
- ATP [cytosol] + H2O [cytosol] + 13-O-desmethyl tacrolimus, 13-DMT or M-I [cytosol] -> ADP [cytosol] + H+ [cytosol] + Pi [cytosol] + 13-O-desmethyl tacrolimus, 13-DMT or M-I [extracellular]. efflux of 13-O-desmethyl tacrolimus into intestinal lumen by ABC transporter, no gene assigned. PMID 12190331. Closed in the default model.
- 13-O-desmethyl tacrolimus, 13-DMT or M-I [cytosol] -> 13-O-desmethyl tacrolimus, 13-DMT or M-I [extracellular]. exit of 13-O-desmethyl tacrolimus into portal blood, no gene assigned. PMID 12676880, 8732283, 12676880. Closed in the default model.
- H+ + NADPH + O2 + 4-OH-midazolam -> H2O + NADP+ + 1,4-Dihydroxy-midazolam in the endoplasmic reticulum. oxidation of 4-OH-midazolam to 1,4-Dihydroxy-midazolam in hepatocytes (EC 1.14.13.-, 1.14.14.1), encoded by CYP3A5 or CYP3A4. PMID 8689807, 3196361, 8185679, 18256203, 17635335. Closed in the default model.
- 1,4-Dihydroxy-midazolam [endoplasmic reticulum] -> 1,4-Dihydroxy-midazolam [cytosol]. 14HMDZitr, no gene assigned. Closed in the default model.
- 1,4-Dihydroxy-midazolam [cytosol] -> 1,4-Dihydroxy-midazolam [extracellular]. efflux of 1,4-Dihydroxy-midazolam into hepatic vein, no gene assigned. PMID 18256203, 7199324. Closed in the default model.
- H+ + NADPH + O2 + 1'-OH-midazolam -> H2O + NADP+ + 1,4-Dihydroxy-midazolam in the endoplasmic reticulum. oxidation of 1-OH-midazolam to 1,4-Dihydroxy-midazolam in hepatocytes (EC 1.14.13.-, 1.14.14.1), encoded by CYP3A5 or CYP3A4. PMID 8689807, 3196361, 8185679, 18256203, 17635335. Closed in the default model.
- H+ + SAH + 15-DMT or M-III, 15-O-desmethyl tacrolimus -> SAM + 13,15-O-didesmethyl tacrolimus in the endoplasmic reticulum. demthylation of 15-O-desmethyl tacrolimus to 13,15-O-didesmethyl tacrolimus in hepatocytes, no gene assigned. PMID 12190331, 7536652, 17965516. Closed in the default model.
- H+ + SAH + 15-DMT or M-III, 15-O-desmethyl tacrolimus -> SAM + 15,31-O-Didesmethyl-tacrolimus in the endoplasmic reticulum. demethylation of 15-O-desmethyl tacrolimus to 15, 31-O-Didesmethyl-tacrolimus in hepatocytes, no gene assigned. PMID 12190331, 7536652, 17965516. Closed in the default model.
- 15,31-O-Didesmethyl-tacrolimus [endoplasmic reticulum] -> 15,31-O-Didesmethyl-tacrolimus [cytosol]. 1531TACRitr, no gene assigned. Closed in the default model.
- ATP [cytosol] + H2O [cytosol] + 15,31-O-Didesmethyl-tacrolimus [cytosol] -> ADP [cytosol] + H+ [cytosol] + Pi [cytosol] + 15,31-O-Didesmethyl-tacrolimus [extracellular]. efflux of 15, 31-O-Didesmethyl-tacrolimus into bile, no gene assigned. PMID 10348790, 17965516, 12190331, 7534100. Closed in the default model.
- 15,31-O-Didesmethyl-tacrolimus [cytosol] -> 15,31-O-Didesmethyl-tacrolimus [extracellular]. exit of 15, 31-O-Didesmethyl-tacrolimus into hepatic vein, no gene assigned. PMID 10348790, 17965516, 12190331, 7534100. Closed in the default model.
- H+ + SAH + 31-DMT or M-II, 31-O-desmethyl tacrolimus -> SAM + 15,31-O-Didesmethyl-tacrolimus in the endoplasmic reticulum. demethylation of 31-O-desmethyl tacrolimus to 15, 31-O-Didesmethyl-tacrolimus in hepatocytes, no gene assigned. PMID 12190331, 7536652, 17965516. Closed in the default model.
- H+ + SAH + Tacrolimus -> SAM + 15-DMT or M-III, 15-O-desmethyl tacrolimus in the endoplasmic reticulum. demethylation of tacrolimus to 15-O-desmethyl tacrolimus in hepatocytes, no gene assigned. PMID 16501005, 12190331, 7536652, 1382896. Closed in the default model.
- 15-DMT or M-III, 15-O-desmethyl tacrolimus [endoplasmic reticulum] -> 15-DMT or M-III, 15-O-desmethyl tacrolimus [cytosol]. 15DMTitr, no gene assigned. Closed in the default model.
- ATP [cytosol] + H2O [cytosol] + 15-DMT or M-III, 15-O-desmethyl tacrolimus [cytosol] -> ADP [cytosol] + H+ [cytosol] + Pi [cytosol] + 15-DMT or M-III, 15-O-desmethyl tacrolimus [extracellular]. efflux of 15-O-desmethyl tacrolimus into intestinal lumen by ABC transporter, no gene assigned. PMID 12190331. Closed in the default model.
- 15-DMT or M-III, 15-O-desmethyl tacrolimus [cytosol] -> 15-DMT or M-III, 15-O-desmethyl tacrolimus [extracellular]. exit of 15-O-desmethyl tacrolimus into portal blood, no gene assigned. PMID 12676880, 8732283, 12676880. Closed in the default model.
- UDP-glucuronate + 1'-OH-midazolam -> H+ + UDP + 1'-OH-midazolam-glucuronide in the endoplasmic reticulum. glucuronidation of 1-OH-midazolam in enterocytes, encoded by UGT2B4 or UGT2B7 or UGT1A4. PMID 17998299. Closed in the default model.
- 1'-OH-midazolam-glucuronide [endoplasmic reticulum] -> 1'-OH-midazolam-glucuronide [cytosol]. 1HMDGLUCitr, no gene assigned. Closed in the default model.
- H+ + NADPH + O2 + Midazolam -> H2O + NADP+ + 1'-OH-midazolam in the endoplasmic reticulum. oxidation of midazolam to 1-OH-midazolam in hepatocytes (EC 1.14.13.-, 1.14.14.1), encoded by CYP3A5 or CYP3A4. PMID 8689807, 3196361, 8185679, 18256203, 17635335. Closed in the default model.
- 1'-OH-midazolam [endoplasmic reticulum] -> 1'-OH-midazolam [cytosol]. 1OHMDZitr, no gene assigned. Closed in the default model.
- 1'-OH-midazolam [cytosol] -> 1'-OH-midazolam [extracellular]. efflux of 1-OH-midazolam into portal blood, no gene assigned. PMID 17498391. Closed in the default model.
- ATP + 2-hydroxy-atorvastatin-acid / ortho-hydroxy-atorvastatin acid -> AMP + PPi + 2-hydroxy-atorvastatin-lactone / ortho-hydroxy-atorvastatin lactone in the cytosol. conversion of 2-hydroxy-atorvastatin-acid to its lactone form in hepatocytes, no gene assigned. PMID 11038166, 14531725, 11950779. Closed in the default model.
- H2O + 2-hydroxy-atorvastatin-lactone / ortho-hydroxy-atorvastatin lactone -> H+ + 2-hydroxy-atorvastatin-acid / ortho-hydroxy-atorvastatin acid in the cytosol. conversion of 2-hydroxy-atorvastatin-lactone to its acid form in hepatocytes (EC 3.1.1.2), encoded by PON3. PMID 11038166, 14531725, 11950779. Closed in the default model.
- ATP [cytosol] + H2O [cytosol] + 2-hydroxy-atorvastatin-acid / ortho-hydroxy-atorvastatin acid [cytosol] -> ADP [cytosol] + H+ [cytosol] + Pi [cytosol] + 2-hydroxy-atorvastatin-acid / ortho-hydroxy-atorvastatin acid [extracellular]. efflux of 2-hydroxy-atorvastatin-acid into bile, encoded by ABCC2 or ABCB1. PMID 17470524, 16258024. Closed in the default model.
- HCO3- [cytosol] + 2-hydroxy-atorvastatin-acid / ortho-hydroxy-atorvastatin acid [extracellular] -> HCO3- [extracellular] + 2-hydroxy-atorvastatin-acid / ortho-hydroxy-atorvastatin acid [cytosol]. uptake of 2-hydroxy-atorvastatin-acid into hepatocytes, encoded by SLCO1B1 or SLCO2B1. Closed in the default model.
- 2-hydroxy-atorvastatin-acid / ortho-hydroxy-atorvastatin acid [cytosol] -> 2-hydroxy-atorvastatin-acid / ortho-hydroxy-atorvastatin acid [extracellular]. efflux of 2-hydroxy-atorvastatin-acid into portal blood, no gene assigned. PMID 14531725, 9804052, 12036392, 18720283. Closed in the default model.
- ATP [cytosol] + H2O [cytosol] + 2-hydroxy-atorvastatin-lactone / ortho-hydroxy-atorvastatin lactone [cytosol] -> ADP [cytosol] + H+ [cytosol] + Pi [cytosol] + 2-hydroxy-atorvastatin-lactone / ortho-hydroxy-atorvastatin lactone [extracellular]. efflux of 2-hydroxy-atorvastatin-lactone into bile, encoded by ABCC2 or ABCB1. PMID 17470524, 16258024. Closed in the default model.
- HCO3- [cytosol] + 2-hydroxy-atorvastatin-lactone / ortho-hydroxy-atorvastatin lactone [extracellular] -> HCO3- [extracellular] + 2-hydroxy-atorvastatin-lactone / ortho-hydroxy-atorvastatin lactone [cytosol]. uptake of 2-hydroxy-atorvastatin-lactone into hepatocytes, encoded by SLCO1B1 or SLCO2B1. Closed in the default model.
- 2-hydroxy-atorvastatin-lactone / ortho-hydroxy-atorvastatin lactone [cytosol] -> 2-hydroxy-atorvastatin-lactone / ortho-hydroxy-atorvastatin lactone [extracellular]. efflux of 2-hydroxy-atorvastatin-lactone into portal blood, no gene assigned. PMID 14531725, 9804052, 12036392, 18720283. Closed in the default model.
- UDP-glucuronate + 2-hydroxy-atorvastatin-acid / ortho-hydroxy-atorvastatin acid -> UDP + 2-hydroxy-atorvastatin-acyl-glucuronide in the endoplasmic reticulum. glucuronidation of 2-hydroxy-atorvastatin-acid in hepatocytes (EC 2.4.1.17), encoded by UGT1A3 or UGT1A4. PMID 17470524, 16258024. Closed in the default model.
- 2-hydroxy-atorvastatin-acyl-glucuronide [endoplasmic reticulum] -> 2-hydroxy-atorvastatin-acyl-glucuronide [cytosol]. 2HATVACIDGLUCitr, no gene assigned. Closed in the default model.
- ATP [cytosol] + H2O [cytosol] + 2-hydroxy-atorvastatin-acyl-glucuronide [cytosol] -> ADP [cytosol] + H+ [cytosol] + Pi [cytosol] + 2-hydroxy-atorvastatin-acyl-glucuronide [extracellular]. efflux of 2-hydroxy-atorvastatin-acyl-glucuronide into bile, encoded by ABCC2 or ABCB1. PMID 17470524, 16258024. Closed in the default model.
- H+ + NADPH + O2 + atorvastatin-acid -> H2O + NADP+ + 2-hydroxy-atorvastatin-acid / ortho-hydroxy-atorvastatin acid in the endoplasmic reticulum. oxidation of atorvastatin acid to 2-hydroxy-atorvastatin-acid in hepatocytes (EC 1.14.13.-, 1.14.14.1), encoded by CYP3A5 or CYP2C8 or CYP3A4. PMID 14531725, 9804052, 12036392, 15998357, 16388406, 18720283. Closed in the default model.
- 2-hydroxy-atorvastatin-acid / ortho-hydroxy-atorvastatin acid [endoplasmic reticulum] -> 2-hydroxy-atorvastatin-acid / ortho-hydroxy-atorvastatin acid [cytosol]. 2HATVACIDitr, no gene assigned. Closed in the default model.
- UDP-glucuronate + 2-hydroxy-atorvastatin-lactone / ortho-hydroxy-atorvastatin lactone -> H+ + UDP + 2-hydroxy-atorvastatin-lactone-glucuronide in the endoplasmic reticulum. glucuronidation of 2-hydroxy-atorvastatin-lactone in hepatocytes (EC 2.4.1.17), encoded by UGT1A3 or UGT1A4. PMID 17470524, 16258024. Closed in the default model.
- 2-hydroxy-atorvastatin-lactone-glucuronide [endoplasmic reticulum] -> 2-hydroxy-atorvastatin-lactone-glucuronide [cytosol]. 2HATVLACGLUCitr, no gene assigned. Closed in the default model.
- ATP [cytosol] + H2O [cytosol] + 2-hydroxy-atorvastatin-lactone-glucuronide [cytosol] -> ADP [cytosol] + H+ [cytosol] + Pi [cytosol] + 2-hydroxy-atorvastatin-lactone-glucuronide [extracellular]. efflux of 2-hydroxy-atorvastatin-lactone-glucuronide into bile, encoded by ABCC2 or ABCB1. PMID 17470524, 16258024. Closed in the default model.
- H+ + NADPH + O2 + atorvastatin-lactone -> H2O + NADP+ + 2-hydroxy-atorvastatin-lactone / ortho-hydroxy-atorvastatin lactone in the endoplasmic reticulum. oxidation of atorvastatin lactone to 2-hydroxy-atorvastatin-lactone in hepatocytes (EC 1.14.13.-, 1.14.14.1), encoded by CYP3A5 or CYP3A4. PMID 14531725, 9804052, 12036392, 15998357, 16388406, 18720283. Closed in the default model.
- H+ + SAH + Tacrolimus -> SAM + 31-DMT or M-II, 31-O-desmethyl tacrolimus in the endoplasmic reticulum. demethylation of tacrolimus to 31-O-desmethyl tacrolimus in hepatocytes, no gene assigned. PMID 16501005, 12190331, 7536652, 1382896. Closed in the default model.
- 31-DMT or M-II, 31-O-desmethyl tacrolimus [endoplasmic reticulum] -> 31-DMT or M-II, 31-O-desmethyl tacrolimus [cytosol]. 31DMTitr, no gene assigned. Closed in the default model.
- ATP [cytosol] + H2O [cytosol] + 31-DMT or M-II, 31-O-desmethyl tacrolimus [cytosol] -> ADP [cytosol] + H+ [cytosol] + Pi [cytosol] + 31-DMT or M-II, 31-O-desmethyl tacrolimus [extracellular]. efflux of 31-O-desmethyl tacrolimus into intestinal lumen by ABC transporter, no gene assigned. PMID 12190331. Closed in the default model.
- 31-DMT or M-II, 31-O-desmethyl tacrolimus [cytosol] -> 31-DMT or M-II, 31-O-desmethyl tacrolimus [extracellular]. exit of 31-O-desmethyl tacrolimus into portal blood, no gene assigned. PMID 12676880, 8732283, 12676880. Closed in the default model.
- H+ + NADPH + O2 + simvastatin lactone form -> NADP+ + 3',5'-dihydrodiol-simvastatin-lactone form in the endoplasmic reticulum. formation of 3,5-dihydrodoil simvastatin (EC 1.14.13.-, 1.14.14.1), encoded by CYP2D6 or CYP3A5 or CYP2C8 or CYP3A4. PMID 9321523. Closed in the default model.
- 3',5'-dihydrodiol-simvastatin-lactone form [endoplasmic reticulum] -> 3',5'-dihydrodiol-simvastatin-lactone form [cytosol]. 35DSMVitr, no gene assigned. Closed in the default model.
- ATP [cytosol] + H2O [cytosol] + 3',5'-dihydrodiol-simvastatin-lactone form [cytosol] -> ADP [cytosol] + H+ [cytosol] + Pi [cytosol] + 3',5'-dihydrodiol-simvastatin-lactone form [extracellular]. efflux of 3,5-dihydrodiol-simvastatin-lactone form into bile, no gene assigned. Closed in the default model.
- H2O + 3''-hydroxy-lovastatin lactone form -> H+ + 3''-hydroxy-lovastatin acid form in the cytosol. conversion of 3-hydroxy-lovastatin lactone to acid form (EC 3.1.1.2), encoded by PON3. PMID 1929403. Closed in the default model.
- ATP [cytosol] + H2O [cytosol] + 3''-hydroxy-lovastatin acid form [cytosol] -> ADP [cytosol] + H+ [cytosol] + Pi [cytosol] + 3''-hydroxy-lovastatin acid form [extracellular]. release of 3-hydroxy-lovastatin acid form into bile, no gene assigned. PMID 1929403. Closed in the default model.
- H2O + 3'-hydroxy-simvastatin-lactone form -> H+ + 3'-hydroxy-simvastatin-acid form in the cytosol. conversion of 3-hydroxy simvastatin lactone to acid form (EC 3.1.1.2), encoded by PON3. PMID 1976071, 9321523. Closed in the default model.
- ATP [cytosol] + H2O [cytosol] + 3'-hydroxy-simvastatin-acid form [cytosol] -> ADP [cytosol] + H+ [cytosol] + Pi [cytosol] + 3'-hydroxy-simvastatin-acid form [extracellular]. efflux of 3-hydroxy-simvastatin-acid form into bile, no gene assigned. Closed in the default model.
- 6'-beta-hydroxy simvastatin lactone -> 3'-hydroxy-simvastatin-lactone form in the endoplasmic reticulum. acid catalyzed rearrangement of 6-beta-hydroxy-simvastatin to 3-hydroxy simvastatin (EC 1.14.13.-, 1.14.14.1), encoded by CYP2D6 or CYP3A5 or CYP2C8 or CYP3A4. PMID 9321523, 9804052, 1976071, 1971563, 15998357, 9217719, 16388406. Closed in the default model.
- 3'-hydroxy-simvastatin-lactone form [endoplasmic reticulum] -> 3'-hydroxy-simvastatin-lactone form [cytosol]. 3HSMVitr, no gene assigned. Closed in the default model.